Sulfur metabolism in an organism or community that the file does not name
Subsystem of model_acidophilus_test (BioSystemsUM/biomeneco), a genome-scale metabolic model of an organism or community that the file does not name. It holds 45 reactions.

1. Hydrogen + Polysulfide(n) <=> Hydrogen sulfide + Polysulfide(n-1) (R10390_in), EC 1.12.98.4
   Hydrogen <=> Hydrogen sulfide  (inside)
   KEGG R10390

2. Hydrogen sulfide + 6 Oxidized ferredoxin + 3 H2O <=> Sulfite + 6 Reduced ferredoxin + 6 H+ (R00859_in), EC 1.8.7.1
   6 Oxidized ferredoxin + 3 H2O + Hydrogen sulfide <=> 6 H+ + Sulfite + 6 Reduced ferredoxin  (inside)
   KEGG R00859

3. 4 Sulfur + 4 H2O + Oxygen <=> 2 Hydrogen sulfide + 2 Sulfite (R07365_in), EC 1.13.11.55
   4 H2O + Oxygen + 4 Sulfur <=> 2 Hydrogen sulfide + 2 Sulfite  (inside)
   KEGG R07365

4. Methanesulfonic acid + Reduced FMN + Oxygen <=> FMN + Sulfite + H2O + Formaldehyde (R10206_in), EC 1.14.14.5, 1.14.14.34
   Oxygen + Methanesulfonic acid + Reduced FMN <=> H2O + Formaldehyde + Sulfite + FMN  (inside)
   KEGG R10206

5. Dimethyl sulfone + 2 Reduced FMN + 2 Oxygen <=> Methanesulfonic acid + Formaldehyde + 2 FMN + 2 H2O (R10203_in), EC 1.14.14.35
   Dimethyl sulfone + 2 Oxygen + 2 Reduced FMN <=> 2 H2O + Formaldehyde + Methanesulfonic acid + 2 FMN  (inside)
   KEGG R10203

6. Methanesulfonic acid + NADH + H+ + Oxygen <=> Formaldehyde + NAD+ + Sulfite + H2O (R09513_in), EC 1.14.13.111
   Oxygen + H+ + NADH + Methanesulfonic acid <=> H2O + Formaldehyde + Sulfite + NAD+  (inside)
   KEGG R09513

7. Dimethyl sulfide + Oxygen + NADH + H+ <=> Methanethiol + Formaldehyde + NAD+ + H2O (R09786_in), EC 1.14.13.131
   Oxygen + H+ + NADH + Dimethyl sulfide <=> H2O + Formaldehyde + NAD+ + Methanethiol  (inside)
   KEGG R09786

8. Methanethiol + Oxygen + H2O <=> Hydrogen sulfide + Formaldehyde + Hydrogen peroxide (R01851_in), EC 1.8.3.4
   H2O + Oxygen + Methanethiol <=> Formaldehyde + Hydrogen sulfide + Hydrogen peroxide  (inside)
   KEGG R01851

9. Thiosulfate + Dithioerythritol + H+ <=> Sulfite + Hydrogen sulfide + 4,5-cis-Dihydroxy-1,2-dithiacyclohexane (R05072_in), EC 2.8.1.5
   Thiosulfate + H+ + Dithioerythritol <=> Sulfite + Hydrogen sulfide + 4,5-cis-Dihydroxy-1,2-dithiacyclohexane  (inside)
   KEGG R05072

10. Sulfite + H2O + 2 Ferricytochrome c <=> Sulfate + 2 Ferrocytochrome c + 2 H+ (R00528_in), EC 1.8.2.1
   H2O + Sulfite + 2 Ferricytochrome c <=> 2 H+ + 2 Ferrocytochrome c + Sulfate  (inside)
   KEGG R00528

11. Thiosulfate + 5 H2O + 8 Ferricytochrome c <=> 2 Sulfate + 8 Ferrocytochrome c + 10 H+ (R10151_in)
   5 H2O + Thiosulfate + 8 Ferricytochrome c <=> 10 H+ + 8 Ferrocytochrome c + 2 Sulfate  (inside)
   KEGG R10151

12. Trithionate + H2O <=> Thiosulfate + Sulfate (R01930_in), EC 3.12.1.1
   H2O + Trithionate <=> Thiosulfate + Sulfate  (inside)
   KEGG R01930

13. 3'-Phosphoadenylyl sulfate + H2O <=> Sulfate + Adenosine 3',5'-bisphosphate (R00507_in), EC 3.6.2.2
   H2O + 3'-Phosphoadenylyl sulfate <=> Sulfate + Adenosine 3',5'-bisphosphate  (inside)
   KEGG R00507

14. Thioredoxin + 3'-Phosphoadenylyl sulfate <=> Thioredoxin disulfide + Sulfite + Adenosine 3',5'-bisphosphate (R02021_in), EC 1.8.4.8
   3'-Phosphoadenylyl sulfate + Thioredoxin <=> Sulfite + Adenosine 3',5'-bisphosphate + Thioredoxin disulfide  (inside)
   KEGG R02021

15. AMP + Sulfite + FAD <=> Adenylyl sulfate + FADH2 (R08553_in), EC 1.8.99.2
   AMP + Sulfite + FAD <=> FADH2 + Adenylyl sulfate  (inside)
   KEGG R08553

16. ATP + Adenylyl sulfate <=> ADP + 3'-Phosphoadenylyl sulfate (R00509_in), EC 2.7.1.25
   ATP + Adenylyl sulfate <=> ADP + 3'-Phosphoadenylyl sulfate  (inside)
   KEGG R00509

17. 3'-Phosphoadenylyl sulfate + H2O <=> Adenylyl sulfate + Orthophosphate (R00508_in), EC 3.1.3.7
   H2O + 3'-Phosphoadenylyl sulfate <=> Orthophosphate + Adenylyl sulfate  (inside)
   KEGG R00508

18. Adenylyl sulfate + H2O <=> AMP + Sulfate (R00531_in), EC 3.6.2.1
   H2O + Adenylyl sulfate <=> AMP + Sulfate  (inside)
   KEGG R00531

19. ADP + Sulfate <=> Orthophosphate + Adenylyl sulfate (R00530_in), EC 2.7.7.5
   ADP + Sulfate <=> Orthophosphate + Adenylyl sulfate  (inside)
   KEGG R00530

20. AMP + Sulfite + Glutathione disulfide <=> Adenylyl sulfate + 2 Glutathione (R05717_in), EC 1.8.4.9
   Glutathione disulfide + AMP + Sulfite <=> 2 Glutathione + Adenylyl sulfate  (inside)
   KEGG R05717

21. S-Sulfanylglutathione + Oxygen + H2O <=> Glutathione + Sulfite (R08678_in), EC 1.13.11.18
   H2O + S-Sulfanylglutathione + Oxygen <=> Sulfite + Glutathione  (inside)
   KEGG R08678

22. Taurine + 2-Oxoglutarate + Oxygen <=> Sulfite + Aminoacetaldehyde + Succinate + CO2 (R05320_in), EC 1.14.11.17
   Oxygen + Taurine + 2-Oxoglutarate <=> Sulfite + Succinate + Aminoacetaldehyde + CO2  (inside)
   KEGG R05320

23. O-Succinyl-L-homoserine + Hydrogen sulfide <=> L-Homocysteine + Succinate (R01288_in), EC 2.5.1.48
   Hydrogen sulfide + O-Succinyl-L-homoserine <=> Succinate + L-Homocysteine  (inside)
   KEGG R01288

24. L-Homocysteine + H2O <=> Hydrogen sulfide + Ammonia + 2-Oxobutanoate (R01283_in), EC 4.4.1.2
   H2O + L-Homocysteine <=> 2-Oxobutanoate + Ammonia + Hydrogen sulfide  (inside)
   KEGG R01283

25. O-Acetyl-L-serine + Hydrogen sulfide <=> L-Cysteine + Acetate (R00897_in), EC 2.5.1.65, 2.5.1.47
   Hydrogen sulfide + O-Acetyl-L-serine <=> Acetate + L-Cysteine  (inside)
   KEGG R00897

26. Methanethiol + Coenzyme M <=> 2-(Methylthio)ethanesulfonate + Hydrogen sulfide (R09997_in), EC 2.1.1.251
   Coenzyme M + Methanethiol <=> 2-(Methylthio)ethanesulfonate + Hydrogen sulfide  (inside)
   KEGG R09997

27. Thiosulfate + Menaquinol <=> HSO3- + Hydrogen sulfide + Menaquinone (R10149_in), EC 1.8.5.5
   Thiosulfate + Menaquinol <=> Menaquinone + Hydrogen sulfide + HSO3-  (inside)
   KEGG R10149

28. Sulfite + 3 NADH + 3 H+ <=> Hydrogen sulfide + 3 NAD+ + 3 H2O (R10146_in)
   3 H+ + Sulfite + 3 NADH <=> 3 H2O + Hydrogen sulfide + 3 NAD+  (inside)
   KEGG R10146

29. Hydrogen sulfide + 2 Ferricytochrome c <=> Sulfur + 2 Ferrocytochrome c + 2 H+ (R09499_in), EC 1.8.2.3
   Hydrogen sulfide + 2 Ferricytochrome c <=> Sulfur + 2 H+ + 2 Ferrocytochrome c  (inside)
   KEGG R09499

30. Hydrogen sulfide + 3 NADP+ + 3 H2O <=> Sulfite + 3 NADPH + 3 H+ (R00858_in), EC 1.8.1.2
   3 H2O + Hydrogen sulfide + 3 NADP+ <=> 3 H+ + Sulfite + 3 NADPH  (inside)
   KEGG R00858

31. Thiosulfate + Cyanide ion <=> Sulfite + Thiocyanate (R01931_in), EC 2.8.1.1
   Thiosulfate + Cyanide ion <=> Sulfite + Thiocyanate  (inside)
   KEGG R01931

32. Sulfite + Oxygen + H2O <=> Sulfate + Hydrogen peroxide (R00533_in), EC 1.8.3.1
   H2O + Oxygen + Sulfite <=> Sulfate + Hydrogen peroxide  (inside)
   KEGG R00533

33. ATP + Sulfate <=> Diphosphate + Adenylyl sulfate (R00529_in), EC 2.7.7.4
   ATP + Sulfate <=> Diphosphate + Adenylyl sulfate  (inside)
   KEGG R00529

34. Dimethyl sulfide + Menaquinone + H2O <=> Dimethyl sulfoxide + Menaquinol (R09501_in), EC 1.8.5.3
   H2O + Menaquinone + Dimethyl sulfide <=> Dimethyl sulfoxide + Menaquinol  (inside)
   KEGG R09501

35. Dimethyl sulfoxide + H2O + NAD+ <=> Dimethyl sulfone + NADH + H+ (R09498_in), EC 1.8.1.17
   H2O + Dimethyl sulfoxide + NAD+ <=> Dimethyl sulfone + H+ + NADH  (inside)
   KEGG R09498

36. Dimethyl sulfide + 2 Ferricytochrome c2 + H2O <=> Dimethyl sulfoxide + 2 Ferrocytochrome c2 + 2 H+ (R09500_in), EC 1.8.2.4
   H2O + 2 Ferricytochrome c2 + Dimethyl sulfide <=> 2 H+ + Dimethyl sulfoxide + 2 Ferrocytochrome c2  (inside)
   KEGG R09500

37. 2 Thiosulfate + Decylubiquinone <=> Tetrathionate + Decylubiquinol (R07177_in), EC 1.8.5.2
   2 Thiosulfate + Decylubiquinone <=> Tetrathionate + Decylubiquinol  (inside)
   KEGG R07177

38. Tetrathionate + 2 e- <=> 2 Thiosulfate (R10150_in)
   2 e- + Tetrathionate <=> 2 Thiosulfate  (inside)
   KEGG R10150

39. 3-(Methylthio)acryloyl-CoA + 2 H2O <=> Acetaldehyde + Methanethiol + CoA + CO2 (R10936_in), EC 4.2.1.155
   2 H2O + 3-(Methylthio)acryloyl-CoA <=> Acetaldehyde + Methanethiol + CO2 + CoA  (inside)
   KEGG R10936

40. S-Adenosyl-L-methionine + Methanethiol <=> S-Adenosyl-L-homocysteine + Dimethyl sulfide (R11546_in), EC 2.1.1.334
   S-Adenosyl-L-methionine + Methanethiol <=> S-Adenosyl-L-homocysteine + Dimethyl sulfide  (inside)
   KEGG R11546

41. S,S-Dimethyl-beta-propiothetin <=> Dimethyl sulfide + Acrylic acid (R02574_in), EC 4.4.1.3
   S,S-Dimethyl-beta-propiothetin <=> Acrylic acid + Dimethyl sulfide  (inside)
   KEGG R02574

42. Succinyl-CoA + L-Homoserine <=> CoA + O-Succinyl-L-homoserine (R01777_in), EC 2.3.1.46
   L-Homoserine + Succinyl-CoA <=> CoA + O-Succinyl-L-homoserine  (inside)
   KEGG R01777

43. S,S-Dimethyl-beta-propiothetin + Tetrahydrofolate <=> 3-(Methylthio)propanoate + 5-Methyltetrahydrofolate (R10333_in), EC 2.1.1.269
   S,S-Dimethyl-beta-propiothetin + Tetrahydrofolate <=> 5-Methyltetrahydrofolate + 3-(Methylthio)propanoate  (inside)
   KEGG R10333

44. ATP + 3-(Methylthio)propanoate + CoA <=> AMP + Diphosphate + 3-(Methylthio)propanoyl-CoA (R10820_in), EC 6.2.1.44
   ATP + 3-(Methylthio)propanoate + CoA <=> Diphosphate + AMP + 3-(Methylthio)propanoyl-CoA  (inside)
   KEGG R10820

45. L-Serine + Acetyl-CoA <=> O-Acetyl-L-serine + CoA (R00586_in), EC 2.3.1.30
   L-Serine + Acetyl-CoA <=> O-Acetyl-L-serine + CoA  (inside)
   KEGG R00586